A KEGG organism pathway
Organism: Agrobacterium tumefaciens S33 (Prokaryotes > Bacteria > Alphaproteobacteria > Agrobacterium)
Genes are placed on KEGG's reference pathway by orthology. The organism may not use every step.

Reaction sequence 1
1. L-Serine <=> O-Acetyl-L-serine. L-Serine + Acetyl-CoA <=> O-Acetyl-L-serine + CoA (R00586, EC 2.3.1.30). Catalysed by serine O-acetyltransferase: AWN88_12900.
2. O-Acetyl-L-serine + Hydrogen sulfide => L-Cysteine. O-Acetyl-L-serine + Hydrogen sulfide <=> L-Cysteine + Acetate (R00897, EC 2.5.1.47). Catalysed by cysteine synthase: AWN88_11445, AWN88_09660, AWN88_21110.

Reaction sequence 2 (genes listed for only part of it)
1. L-Aspartate => 4-Phospho-L-aspartate. ATP + L-Aspartate <=> ADP + 4-Phospho-L-aspartate (R00480, EC 2.7.2.4). Catalysed by aspartate kinase: AWN88_05010.
2. 4-Phospho-L-aspartate => L-Aspartate 4-semialdehyde. L-Aspartate 4-semialdehyde + Orthophosphate + NADP+ <=> 4-Phospho-L-aspartate + NADPH + H+ (R02291, EC 1.2.1.11). Catalysed by aspartate-semialdehyde dehydrogenase: AWN88_17330.
3. L-Aspartate 4-semialdehyde <=> L-Homoserine. L-Homoserine + NAD+ <=> L-Aspartate 4-semialdehyde + NADH + H+ (R01773, EC 1.1.1.3). Catalysed by homoserine dehydrogenase: AWN88_12965. Alternatively: L-Homoserine + NADP+ <=> L-Aspartate 4-semialdehyde + NADPH + H+ (R01775, EC 1.1.1.3). Catalysed by homoserine dehydrogenase: AWN88_12965.
4. L-Homoserine <=> O-Succinyl-L-homoserine. Succinyl-CoA + L-Homoserine <=> CoA + O-Succinyl-L-homoserine (R01777, EC 2.3.1.46). Catalysed by homoserine O-succinyltransferase/O-acetyltransferase: AWN88_18460.
5. O-Succinyl-L-homoserine => L-Cystathionine. Reaction R03260. No gene is listed for this step.
6. From the product of step 3: L-Homoserine => O-Phospho-L-homoserine. Reaction R01771. No gene is listed for this step.
7. O-Phospho-L-homoserine => L-Cystathionine. Reaction R13363. No gene is listed for this step.
8. L-Cystathionine => L-Homocysteine. L-Cystathionine + H2O <=> L-Homocysteine + Ammonia + Pyruvate (R01286, EC 4.4.1.13). Catalysed by cysteine-S-conjugate beta-lyase: AWN88_12920.
9. L-Homocysteine => L-Methionine. 5-Methyltetrahydrofolate + L-Homocysteine <=> Tetrahydrofolate + L-Methionine (R00946, EC 2.1.1.13). Catalysed by 5-methyltetrahydrofolate--homocysteine methyltransferase: AWN88_15720. Alternatively: 5-Methyltetrahydropteroyltri-L-glutamate + L-Homocysteine <=> Tetrahydropteroyltri-L-glutamate + L-Methionine (R04405, EC 2.1.1.14). Catalysed by 5-methyltetrahydropteroyltriglutamate--homocysteine methyltransferase: AWN88_19350.

Reaction sequence 3 (genes listed for only part of it)
1. L-Methionine => S-Adenosyl-L-methionine. Orthophosphate + Diphosphate + S-Adenosyl-L-methionine <=> ATP + L-Methionine + H2O (R00177, EC 2.5.1.6). Catalysed by S-adenosylmethionine synthetase: AWN88_21355.
2. S-Adenosyl-L-methionine => S-Adenosyl-L-homocysteine. S-Adenosyl-L-methionine + DNA cytosine <=> S-Adenosyl-L-homocysteine + 5-Methylcytosine in DNA (R04858, EC 2.1.1.37). Catalysed by DNA (cytosine-5)-methyltransferase 1: AWN88_22455.
3. S-Adenosyl-L-homocysteine => L-Homocysteine. S-Adenosyl-L-homocysteine + H2O <=> Adenosine + L-Homocysteine (R00192, EC 3.13.2.1). Catalysed by adenosylhomocysteinase: AWN88_19170.
4. L-Serine + L-Homocysteine => L-Cystathionine. Reaction R01290. No gene is listed for this step.

Further reactions
- 5'-Methylthioadenosine => 5-Methylthio-D-ribose. 5'-Methylthioadenosine + H2O <=> Adenine + 5-Methylthio-D-ribose (R01401, EC 3.2.2.9). Catalysed by adenosylhomocysteine nucleosidase: AWN88_20965.
- 5'-Methylthioadenosine => S-Methyl-5-thio-D-ribose 1-phosphate. 5'-Methylthioadenosine + Orthophosphate <=> Adenine + S-Methyl-5-thio-D-ribose 1-phosphate (R01402, EC 2.4.2.28). Catalysed by purine-nucleoside/S-methyl-5'-thioadenosine phosphorylase / adenosine deaminase: AWN88_16005.
- S-Adenosyl-L-homocysteine => S-Ribosyl-L-homocysteine. S-Adenosyl-L-homocysteine + H2O <=> S-Ribosyl-L-homocysteine + Adenine (R00194, EC 3.2.2.9). Catalysed by adenosylhomocysteine nucleosidase: AWN88_20965.
- L-Methionine => Methanethiol. L-Methionine + H2O <=> Methanethiol + Ammonia + 2-Oxobutanoate (R00654, EC 4.4.1.11). Catalysed by methionine-gamma-lyase: AWN88_07680.
- Methanethiol => L-Methionine. O-Acetyl-L-homoserine + Methanethiol <=> L-Methionine + Acetate (R00651, EC 2.5.1.49). Catalysed by O-acetylhomoserine (thiol)-lyase: AWN88_11605.
- S-Adenosyl-L-methionine => N-Acyl-L-homoserine lactone + 5'-Methylthioadenosine. Acyl-[acyl-carrier protein] + S-Adenosyl-L-methionine <=> Acyl-carrier protein + 5'-Methylthioadenosine + N-Acyl-L-homoserine lactone (R08940, EC 2.3.1.184). Catalysed by acyl homoserine lactone synthase: AWN88_00840.
- L-Homoserine => O-Acetyl-L-homoserine. Acetyl-CoA + L-Homoserine <=> CoA + O-Acetyl-L-homoserine (R01776, EC 2.3.1.31). Catalysed by homoserine O-succinyltransferase/O-acetyltransferase: AWN88_18460.
- O-Acetyl-L-homoserine => L-Homocysteine. O-Acetyl-L-homoserine + Hydrogen sulfide <=> L-Homocysteine + Acetate (R01287, EC 2.5.1.49). Catalysed by O-acetylhomoserine (thiol)-lyase: AWN88_11605.
- O-Acetyl-L-homoserine => L-Homocysteine. O-Acetyl-L-homoserine + Thiosulfate + Thioredoxin + H+ <=> L-Homocysteine + Sulfite + Thioredoxin disulfide + Acetate (R02026). Catalysed by O-acetylhomoserine (thiol)-lyase: AWN88_11605.
- 2-Oxobutanoate <=> (S)-2-Aminobutanoate. (S)-2-Aminobutanoate + 2-Oxoglutarate <=> 2-Oxobutanoate + L-Glutamate (R10991, EC 2.6.1.42). Catalysed by branched-chain amino acid aminotransferase: AWN88_23975, AWN88_00735.
- (S)-2-Aminobutanoate => gamma-L-Glutamyl-L-2-aminobutyrate. ATP + L-Glutamate + (S)-2-Aminobutanoate <=> ADP + Orthophosphate + gamma-L-Glutamyl-L-2-aminobutyrate (R10993, EC 6.3.2.2). Catalysed by glutamate---cysteine ligase: AWN88_22910.
- gamma-L-Glutamyl-L-2-aminobutyrate => Ophthalmate. ATP + gamma-L-Glutamyl-L-2-aminobutyrate + Glycine <=> ADP + Orthophosphate + Ophthalmate (R10994, EC 6.3.2.3). Catalysed by glutathione synthase: AWN88_21100.
- O-Succinyl-L-homoserine => L-Homocysteine. O-Succinyl-L-homoserine + Hydrogen sulfide <=> L-Homocysteine + Succinate (R01288, EC 2.5.1.-). Catalysed by O-succinylhomoserine sulfhydrylase: AWN88_21735.
- L-Cysteine <=> Pyruvate. L-Cysteine + H2O <=> Hydrogen sulfide + Pyruvate + Ammonia (R00782, EC 4.4.1.13). Catalysed by cysteine-S-conjugate beta-lyase: AWN88_12920.
- 3-Sulfino-L-alanine <=> L-Alanine + Sulfur dioxide (R00863, EC 4.1.1.12). Catalysed by aspartate 4-decarboxylase: AWN88_07440.
- 3-Sulfino-L-alanine => 3-Sulfinylpyruvate. 3-Sulfino-L-alanine + 2-Oxoglutarate <=> 3-Sulfinylpyruvate + L-Glutamate (R02619, EC 2.6.1.1). Catalysed by aspartate aminotransferase: AWN88_15925.
- Mercaptopyruvate => Pyruvate. Mercaptopyruvate + Thioredoxin <=> Hydrogen sulfide + Pyruvate + Thioredoxin disulfide (R03105, EC 2.8.1.2). Catalysed by thiosulfate/3-mercaptopyruvate sulfurtransferase: AWN88_11435.
- L-Cysteine <=> Mercaptopyruvate. L-Cysteine + 2-Oxoglutarate <=> Mercaptopyruvate + Glutamate (R00896, EC 2.6.1.1). Catalysed by aspartate aminotransferase: AWN88_15925.
- L-Cysteate <=> 3-Sulfopyruvate. L-Cysteate + 2-Oxoglutarate <=> 3-Sulfopyruvate + L-Glutamate (R02433, EC 2.6.1.1). Catalysed by aspartate aminotransferase: AWN88_15925.
- L-Cystine => Thiocysteine. L-Cystine + H2O <=> Pyruvate + Ammonia + Thiocysteine (R02408, EC 4.4.1.13). Catalysed by cysteine-S-conjugate beta-lyase: AWN88_12920.
- L-Serine => Dehydroalanine. L-Serine <=> Dehydroalanine + H2O (R00590, EC 4.3.1.17). Catalysed by L-serine dehydratase: AWN88_13730.
- O-Phospho-L-serine <=> 3-Phosphonooxypyruvate. O-Phospho-L-serine + 2-Oxoglutarate <=> 3-Phosphonooxypyruvate + L-Glutamate (R04173, EC 2.6.1.52). Catalysed by phosphoserine aminotransferase: AWN88_08210.
- 3-Phosphonooxypyruvate <=> 3-Phospho-D-glycerate. 3-Phospho-D-glycerate + NAD+ <=> 3-Phosphonooxypyruvate + NADH + H+ (R01513, EC 1.1.1.95). Catalysed by D-3-phosphoglycerate dehydrogenase / 2-oxoglutarate reductase: AWN88_08215, AWN88_06915.
- O-Phospho-L-serine => L-Cysteine. O-Phospho-L-serine + Hydrogen sulfide <=> L-Cysteine + Orthophosphate (R07274, EC 2.5.1.47). Catalysed by cysteine synthase: AWN88_11445, AWN88_09660, AWN88_21110.
- (2R)-3-Sulfolactate <=> 3-Sulfopyruvate. (2R)-3-Sulfolactate + NAD+ <=> 3-Sulfopyruvate + NADH + H+ (R07136, EC 1.1.1.37). Catalysed by malate dehydrogenase: AWN88_18075.
- (2R)-3-Sulfolactate <=> 3-Sulfopyruvate. (2R)-3-Sulfolactate + NADP+ <=> 3-Sulfopyruvate + NADPH + H+ (R07137, EC 1.1.1.338). Catalysed by (2R)-3-sulfolactate dehydrogenase (NADP+): AWN88_20420.

The pathway described above: Cysteine and methionine metabolism - Agrobacterium tumefaciens S33
KEGG pathway ata00270
Class: Metabolism > Amino acid metabolism

Modules complete in this genome
- Cysteine biosynthesis, serine => cysteine (M00021)
